# Biosynthesis of amino acids - Mucilaginibacter xinganensis
KEGG pathway muc01230
Organism: Mucilaginibacter xinganensis (Prokaryotes > Bacteria > Bacteroidota > Mucilaginibacter)
Projected from a reference pathway through KEGG orthologs, so not all of it need apply to this organism.
Class: Pathway map

This map presents a modular architecture of the biosynthesis pathways of twenty amino acids, which may be viewed as consisting of the core part and its extensions. The core part is the KEGG module for conversion of three-carbon compounds from glyceraldehyde-3P to pyruvate, together with the pathways around serine and glycine. This KEGG module is the most conserved one in the KEGG MODULE database and is found in almost all the completely sequenced genomes. The extensions are the pathways containing the reaction modules RM001, RM033, RM032, and RM002 for biosynthesis of branched-chain amino acids (left) and basic amino acids (bottom), and the pathways for biosynthesis of histidine and aromatic amino acids (top right). It is interesting to note that the so-called essential amino acids that cannot be synthesized in human and other organisms generally appear in these extensions. Furthermore, the bottom extension of basic amino acids appears to be most divergent containing multiple pathways for lysine biosynthesis and multiple gene sets for arginine biosynthesis.

Valine/isoleucine biosynthesis, pyruvate => valine / 2-oxobutanoate => isoleucine (module M00019, complete in this genome)
(1) Pyruvate => (S)-2-Acetolactate. (S)-2-Acetolactate + CO2 <=> 2 Pyruvate (R00226, EC 2.2.1.6). Catalysed by acetolactate synthase I/II/III large subunit: MuYL_0819; acetolactate synthase I/III small subunit: MuYL_0820.
(2) (S)-2-Acetolactate <=> 3-Hydroxy-3-methyl-2-oxobutanoic acid (R05071, EC 1.1.1.86). Catalysed by ketol-acid reductoisomerase: MuYL_0822.
(3) 3-Hydroxy-3-methyl-2-oxobutanoic acid => (R)-2,3-Dihydroxy-3-methylbutanoate. (R)-2,3-Dihydroxy-3-methylbutanoate + NADP+ <=> 3-Hydroxy-3-methyl-2-oxobutanoic acid + NADPH + H+ (R04440, EC 1.1.1.86). Catalysed by ketol-acid reductoisomerase: MuYL_0822.
* Alternative to steps 2-3: (S)-2-Acetolactate => (R)-2,3-Dihydroxy-3-methylbutanoate. (R)-2,3-Dihydroxy-3-methylbutanoate + NADP+ <=> (S)-2-Acetolactate + NADPH + H+ (R04439, EC 1.1.1.86). Catalysed by ketol-acid reductoisomerase: MuYL_0822.
(4) (R)-2,3-Dihydroxy-3-methylbutanoate => 3-Methyl-2-oxobutanoic acid. (R)-2,3-Dihydroxy-3-methylbutanoate <=> 3-Methyl-2-oxobutanoic acid + H2O (R04441, EC 4.2.1.9). Catalysed by dihydroxy-acid dehydratase: MuYL_0818.
(5) 3-Methyl-2-oxobutanoic acid <=> L-Valine. L-Valine + 2-Oxoglutarate <=> 3-Methyl-2-oxobutanoic acid + L-Glutamate (R01214, EC 2.6.1.42). Catalysed by branched-chain amino acid aminotransferase: MuYL_0862, MuYL_1437, MuYL_1616.
(6) New starting compound: 2-Oxobutanoate => (S)-2-Aceto-2-hydroxybutanoate. Pyruvate + 2-Oxobutanoate <=> (S)-2-Aceto-2-hydroxybutanoate + CO2 (R08648, EC 2.2.1.6). Catalysed by acetolactate synthase I/II/III large subunit: MuYL_0819; acetolactate synthase I/III small subunit: MuYL_0820.
(7) (S)-2-Aceto-2-hydroxybutanoate <=> (R)-3-Hydroxy-3-methyl-2-oxopentanoate (R05069, EC 1.1.1.86). Catalysed by ketol-acid reductoisomerase: MuYL_0822.
(8) (R)-3-Hydroxy-3-methyl-2-oxopentanoate => (R)-2,3-Dihydroxy-3-methylpentanoate. (R)-2,3-Dihydroxy-3-methylpentanoate + NADP+ <=> (R)-3-Hydroxy-3-methyl-2-oxopentanoate + NADPH + H+ (R05068, EC 1.1.1.86). Catalysed by ketol-acid reductoisomerase: MuYL_0822.
(9) (R)-2,3-Dihydroxy-3-methylpentanoate => (S)-3-Methyl-2-oxopentanoic acid. (R)-2,3-Dihydroxy-3-methylpentanoate <=> (S)-3-Methyl-2-oxopentanoic acid + H2O (R05070, EC 4.2.1.9). Catalysed by dihydroxy-acid dehydratase: MuYL_0818.
(10) (S)-3-Methyl-2-oxopentanoic acid <=> L-Isoleucine. L-Isoleucine + 2-Oxoglutarate <=> (S)-3-Methyl-2-oxopentanoic acid + L-Glutamate (R02199, EC 2.6.1.42). Catalysed by branched-chain amino acid aminotransferase: MuYL_0862, MuYL_1437, MuYL_1616.

Histidine biosynthesis, PRPP => histidine (module M00026, complete in this genome)
(1) 5-Phospho-alpha-D-ribose 1-diphosphate => 1-(5-Phospho-D-ribosyl)-ATP. 1-(5-Phospho-D-ribosyl)-ATP + Diphosphate <=> ATP + 5-Phospho-alpha-D-ribose 1-diphosphate (R01071, EC 2.4.2.17). Catalysed by ATP phosphoribosyltransferase: MuYL_2661.
(2) 1-(5-Phospho-D-ribosyl)-ATP => Phosphoribosyl-AMP. 1-(5-Phospho-D-ribosyl)-ATP + H2O <=> Phosphoribosyl-AMP + Diphosphate (R04035, EC 3.6.1.31). Catalysed by phosphoribosyl-AMP cyclohydrolase / phosphoribosyl-ATP pyrophosphohydrolase: MuYL_2654.
(3) Phosphoribosyl-AMP => 5-(5-Phospho-D-ribosylaminoformimino)-1-(5-phosphoribosyl)-imidazole-4-carboxamide. Phosphoribosyl-AMP + H2O <=> 5-(5-Phospho-D-ribosylaminoformimino)-1-(5-phosphoribosyl)-imidazole-4-carboxamide (R04037, EC 3.5.4.19). Catalysed by phosphoribosyl-AMP cyclohydrolase / phosphoribosyl-ATP pyrophosphohydrolase: MuYL_2654.
(4) 5-(5-Phospho-D-ribosylaminoformimino)-1-(5-phosphoribosyl)-imidazole-4-carboxamide <=> N-(5'-Phospho-D-1'-ribulosylformimino)-5-amino-1-(5''-phospho-D-ribosyl)-4-imidazolecarboxamide (R04640, EC 5.3.1.16). Catalysed by phosphoribosylformimino-5-aminoimidazole carboxamide ribotide isomerase: MuYL_2656.
(5) N-(5'-Phospho-D-1'-ribulosylformimino)-5-amino-1-(5''-phospho-D-ribosyl)-4-imidazolecarboxamide => D-erythro-1-(Imidazol-4-yl)glycerol 3-phosphate. N-(5'-Phospho-D-1'-ribulosylformimino)-5-amino-1-(5''-phospho-D-ribosyl)-4-imidazolecarboxamide + L-Glutamine <=> D-erythro-1-(Imidazol-4-yl)glycerol 3-phosphate + 1-(5'-Phosphoribosyl)-5-amino-4-imidazolecarboxamide + L-Glutamate (R04558, EC 4.3.2.10). Catalysed by imidazole glycerol-phosphate synthase subunit HisF: MuYL_2655; imidazole glycerol-phosphate synthase subunit HisH: MuYL_2657.
(6) D-erythro-1-(Imidazol-4-yl)glycerol 3-phosphate => 3-(Imidazol-4-yl)-2-oxopropyl phosphate. D-erythro-1-(Imidazol-4-yl)glycerol 3-phosphate <=> 3-(Imidazol-4-yl)-2-oxopropyl phosphate + H2O (R03457, EC 4.2.1.19). Catalysed by imidazoleglycerol-phosphate dehydratase / histidinol-phosphatase: MuYL_2658.
(7) 3-(Imidazol-4-yl)-2-oxopropyl phosphate => L-Histidinol phosphate. L-Histidinol phosphate + 2-Oxoglutarate <=> 3-(Imidazol-4-yl)-2-oxopropyl phosphate + L-Glutamate (R03243, EC 2.6.1.9). Catalysed by histidinol-phosphate aminotransferase: MuYL_2659, MuYL_3364.
(8) L-Histidinol phosphate => L-Histidinol. L-Histidinol phosphate + H2O <=> L-Histidinol + Orthophosphate (R03013, EC 3.1.3.15). Catalysed by imidazoleglycerol-phosphate dehydratase / histidinol-phosphatase: MuYL_2658.
(9) L-Histidinol => L-Histidinal. L-Histidinol + NAD+ <=> L-Histidinal + NADH + H+ (R03012, EC 1.1.1.23). Catalysed by histidinol dehydrogenase: MuYL_2660.
(10) L-Histidinal => L-Histidine. L-Histidinal + H2O + NAD+ <=> L-Histidine + NADH + H+ (R01163, EC 1.1.1.23). Catalysed by histidinol dehydrogenase: MuYL_2660.

Tryptophan biosynthesis, chorismate => tryptophan (module M00023, complete in this genome)
(1) Chorismate => Anthranilate. Chorismate + Ammonia <=> Anthranilate + Pyruvate + H2O (R00985, EC 4.1.3.27). Catalysed by anthranilate synthase component I: MuYL_0582; anthranilate synthase component II: MuYL_0581. Alternatively: Chorismate + L-Glutamine <=> Anthranilate + Pyruvate + L-Glutamate (R00986, EC 4.1.3.27). Catalysed by anthranilate synthase component I: MuYL_0582; anthranilate synthase component II: MuYL_0581.
(2) Anthranilate => N-(5-Phospho-D-ribosyl)anthranilate. N-(5-Phospho-D-ribosyl)anthranilate + Diphosphate <=> Anthranilate + 5-Phospho-alpha-D-ribose 1-diphosphate (R01073, EC 2.4.2.18). Catalysed by anthranilate phosphoribosyltransferase: MuYL_3098.
(3) N-(5-Phospho-D-ribosyl)anthranilate <=> 1-(2-Carboxyphenylamino)-1-deoxy-D-ribulose 5-phosphate (R03509, EC 5.3.1.24). Catalysed by phosphoribosylanthranilate isomerase: MuYL_3099.
(4) 1-(2-Carboxyphenylamino)-1-deoxy-D-ribulose 5-phosphate => Indoleglycerol phosphate. 1-(2-Carboxyphenylamino)-1-deoxy-D-ribulose 5-phosphate <=> Indoleglycerol phosphate + CO2 + H2O (R03508, EC 4.1.1.48). Catalysed by indole-3-glycerol phosphate synthase: MuYL_0580.
(5) Indoleglycerol phosphate => L-Tryptophan. L-Serine + Indoleglycerol phosphate <=> L-Tryptophan + D-Glyceraldehyde 3-phosphate + H2O (R02722, EC 4.2.1.20). Catalysed by tryptophan synthase alpha chain: MuYL_3101; tryptophan synthase beta chain: MuYL_3100.

Glycolysis, core module involving three-carbon compounds (module M00002, complete in this genome)
(1) Glycerone phosphate <=> D-Glyceraldehyde 3-phosphate. D-Glyceraldehyde 3-phosphate <=> Glycerone phosphate (R01015, EC 5.3.1.1). Catalysed by triosephosphate isomerase (TIM): MuYL_3422.
(2) D-Glyceraldehyde 3-phosphate <=> 3-Phospho-D-glyceroyl phosphate. D-Glyceraldehyde 3-phosphate + Orthophosphate + NAD+ <=> 3-Phospho-D-glyceroyl phosphate + NADH + H+ (R01061, EC 1.2.1.12). Catalysed by glyceraldehyde 3-phosphate dehydrogenase (phosphorylating): MuYL_3685, MuYL_4932.
(3) 3-Phospho-D-glyceroyl phosphate <=> 3-Phospho-D-glycerate. ATP + 3-Phospho-D-glycerate <=> ADP + 3-Phospho-D-glyceroyl phosphate (R01512, EC 2.7.2.3). Catalysed by phosphoglycerate kinase: MuYL_4936.
(4) 3-Phospho-D-glycerate <=> 2-Phospho-D-glycerate. 2-Phospho-D-glycerate <=> 3-Phospho-D-glycerate (R01518, EC 5.4.2.11, 5.4.2.12). Catalysed by 2,3-bisphosphoglycerate-dependent phosphoglycerate mutase: MuYL_3052; 2,3-bisphosphoglycerate-independent phosphoglycerate mutase: MuYL_1416.
(5) 2-Phospho-D-glycerate <=> Phosphoenolpyruvate. 2-Phospho-D-glycerate <=> Phosphoenolpyruvate + H2O (R00658, EC 4.2.1.11). Catalysed by enolase 1/2/3: MuYL_3812.
(6) Phosphoenolpyruvate => Pyruvate. ATP + Pyruvate <=> ADP + Phosphoenolpyruvate (R00200, EC 2.7.1.40). Catalysed by pyruvate kinase: MuYL_4636.

Threonine biosynthesis, aspartate => homoserine => threonine (module M00018, complete in this genome)
(1) L-Aspartate => 4-Phospho-L-aspartate. ATP + L-Aspartate <=> ADP + 4-Phospho-L-aspartate (R00480, EC 2.7.2.4). Catalysed by aspartate kinase: MuYL_2147, MuYL_3051, MuYL_3534; bifunctional aspartokinase / homoserine dehydrogenase 1: MuYL_1541.
(2) 4-Phospho-L-aspartate => L-Aspartate 4-semialdehyde. L-Aspartate 4-semialdehyde + Orthophosphate + NADP+ <=> 4-Phospho-L-aspartate + NADPH + H+ (R02291, EC 1.2.1.11). Catalysed by aspartate-semialdehyde dehydrogenase: MuYL_3895.
(3) L-Aspartate 4-semialdehyde => L-Homoserine. L-Homoserine + NAD+ <=> L-Aspartate 4-semialdehyde + NADH + H+ (R01773, EC 1.1.1.3). Catalysed by homoserine dehydrogenase: MuYL_2728; bifunctional aspartokinase / homoserine dehydrogenase 1: MuYL_1541. Alternatively: L-Homoserine + NADP+ <=> L-Aspartate 4-semialdehyde + NADPH + H+ (R01775, EC 1.1.1.3). Catalysed by homoserine dehydrogenase: MuYL_2728; bifunctional aspartokinase / homoserine dehydrogenase 1: MuYL_1541.
(4) L-Homoserine => O-Phospho-L-homoserine. ATP + L-Homoserine <=> ADP + O-Phospho-L-homoserine (R01771, EC 2.7.1.39). Catalysed by homoserine kinase: MuYL_1540.
(5) O-Phospho-L-homoserine => L-Threonine. O-Phospho-L-homoserine + H2O <=> L-Threonine + Orthophosphate (R01466, EC 4.2.3.1). Catalysed by threonine synthase: MuYL_1539, MuYL_4428.

Ornithine biosynthesis, glutamate => ornithine (module M00028, complete in this genome)
(1) L-Glutamate => N-Acetyl-L-glutamate. Acetyl-CoA + L-Glutamate <=> CoA + N-Acetyl-L-glutamate (R00259, EC 2.3.1.1). Catalysed by amino-acid N-acetyltransferase: MuYL_1293.
(2) N-Acetyl-L-glutamate => N-Acetyl-L-glutamate 5-phosphate. ATP + N-Acetyl-L-glutamate <=> ADP + N-Acetyl-L-glutamate 5-phosphate (R02649, EC 2.7.2.8). Catalysed by acetylglutamate kinase: MuYL_3049.
(3) N-Acetyl-L-glutamate 5-phosphate => N-Acetyl-L-glutamate 5-semialdehyde. N-Acetyl-L-glutamate 5-semialdehyde + Orthophosphate + NADP+ <=> N-Acetyl-L-glutamate 5-phosphate + NADPH + H+ (R03443, EC 1.2.1.38). Catalysed by N-acetyl-gamma-glutamyl-phosphate reductase: MuYL_3042.
(4) N-Acetyl-L-glutamate 5-semialdehyde => N-Acetylornithine. N-Acetylornithine + 2-Oxoglutarate <=> N-Acetyl-L-glutamate 5-semialdehyde + L-Glutamate (R02283, EC 2.6.1.11). Catalysed by acetylornithine/N-succinyldiaminopimelate aminotransferase: MuYL_3043.
(5) N-Acetylornithine => L-Ornithine. N-Acetylornithine + H2O <=> Acetate + L-Ornithine (R00669, EC 3.5.1.16). Catalysed by acetylornithine deacetylase: MuYL_0102, MuYL_3716.

Pentose phosphate pathway, non-oxidative phase, fructose-6P => ribose-5P (module M00007, complete in this genome)
(1) D-Fructose 6-phosphate + D-Glyceraldehyde 3-phosphate <=> D-Erythrose 4-phosphate + D-Xylulose 5-phosphate (R01067, EC 2.2.1.1). Catalysed by transketolase: MuYL_0160, MuYL_0161, MuYL_4756.
(2) D-Erythrose 4-phosphate + D-Fructose 6-phosphate <=> Sedoheptulose 7-phosphate + D-Glyceraldehyde 3-phosphate. Sedoheptulose 7-phosphate + D-Glyceraldehyde 3-phosphate <=> D-Erythrose 4-phosphate + D-Fructose 6-phosphate (R08575, EC 2.2.1.2). Catalysed by transaldolase: MuYL_4758.
(3) Sedoheptulose 7-phosphate + D-Glyceraldehyde 3-phosphate <=> D-Ribose 5-phosphate + D-Xylulose 5-phosphate (R01641, EC 2.2.1.1). Catalysed by transketolase: MuYL_0160, MuYL_0161, MuYL_4756.
(4) D-Xylulose 5-phosphate <=> D-Ribulose 5-phosphate. D-Ribulose 5-phosphate <=> D-Xylulose 5-phosphate (R01529, EC 5.1.3.1). Catalysed by ribulose-phosphate 3-epimerase: MuYL_2090.
(5) D-Ribulose 5-phosphate <=> D-Ribose 5-phosphate. D-Ribose 5-phosphate <=> D-Ribulose 5-phosphate (R01056, EC 5.3.1.6). Catalysed by ribose 5-phosphate isomerase A: MuYL_4757; ribose 5-phosphate isomerase B: MuYL_0749.

Isoleucine biosynthesis, pyruvate => 2-oxobutanoate (module M00535, complete in this genome)
(1) Pyruvate => (R)-2-Methylmalate. Acetyl-CoA + Pyruvate + H2O <=> (R)-2-Methylmalate + CoA (R07399, EC 2.3.3.21). Catalysed by (R)-citramalate synthase: MuYL_0828.
(2) (R)-2-Methylmalate => 2-Methylmaleate. (R)-2-Methylmalate <=> 2-Methylmaleate + H2O (R03896, EC 4.2.1.35). Catalysed by 3-isopropylmalate/(R)-2-methylmalate dehydratase large subunit: MuYL_0826; 3-isopropylmalate/(R)-2-methylmalate dehydratase small subunit: MuYL_0827.
(3) 2-Methylmaleate => D-erythro-3-Methylmalate. 2-Methylmaleate + H2O <=> D-erythro-3-Methylmalate (R03898, EC 4.2.1.35). Catalysed by 3-isopropylmalate/(R)-2-methylmalate dehydratase large subunit: MuYL_0826; 3-isopropylmalate/(R)-2-methylmalate dehydratase small subunit: MuYL_0827.
(4) D-erythro-3-Methylmalate => 2-Oxobutanoate. 2-Oxobutanoate + CO2 + NADH + H+ <=> D-erythro-3-Methylmalate + NAD+ (R00994, EC 1.1.1.85). Catalysed by 3-isopropylmalate dehydrogenase: MuYL_0823.

Citrate cycle, first carbon oxidation, oxaloacetate => 2-oxoglutarate (module M00010, complete in this genome)
(1) Oxaloacetate + Acetyl-CoA => Citrate. Citrate + CoA <=> Acetyl-CoA + H2O + Oxaloacetate (R00351, EC 2.3.3.1). Catalysed by citrate synthase: MuYL_1925.
(2) Citrate => Isocitrate. Citrate <=> cis-Aconitate + H2O (R01325, EC 4.2.1.3). Catalysed by aconitate hydratase: MuYL_1015. Then: Isocitrate <=> cis-Aconitate + H2O (R01900, EC 4.2.1.3). Catalysed by aconitate hydratase: MuYL_1015. Alternatively: Citrate <=> Isocitrate (R01324, EC 4.2.1.3). Catalysed by aconitate hydratase: MuYL_1015.
(3) Isocitrate => 2-Oxoglutarate. Isocitrate + NADP+ <=> Oxalosuccinate + NADPH + H+ (R01899, EC 1.1.1.42). Catalysed by isocitrate dehydrogenase: MuYL_1525, MuYL_3397. Then: Oxalosuccinate <=> 2-Oxoglutarate + CO2 (R00268, EC 1.1.1.42). Catalysed by isocitrate dehydrogenase: MuYL_1525, MuYL_3397. Alternatively: Isocitrate + NADP+ <=> 2-Oxoglutarate + CO2 + NADPH + H+ (R00267, EC 1.1.1.42). Catalysed by isocitrate dehydrogenase: MuYL_1525, MuYL_3397.

Proline biosynthesis, glutamate => proline (module M00015, complete in this genome)
(1) L-Glutamate => L-Glutamyl 5-phosphate. ATP + L-Glutamate <=> ADP + L-Glutamyl 5-phosphate (R00239, EC 2.7.2.11). Catalysed by glutamate 5-kinase: MuYL_2906.
(2) L-Glutamyl 5-phosphate => L-Glutamate 5-semialdehyde. L-Glutamate 5-semialdehyde + Orthophosphate + NADP+ <=> L-Glutamyl 5-phosphate + NADPH + H+ (R03313, EC 1.2.1.41). Catalysed by glutamate-5-semialdehyde dehydrogenase: MuYL_2907.
(3) L-Glutamate 5-semialdehyde => (S)-1-Pyrroline-5-carboxylate. L-Glutamate 5-semialdehyde <=> (S)-1-Pyrroline-5-carboxylate + H2O (R03314). Non-enzymatic.
(4) (S)-1-Pyrroline-5-carboxylate => L-Proline. L-Proline + NADP+ <=> (S)-1-Pyrroline-5-carboxylate + NADPH + H+ (R01251, EC 1.5.1.2). Catalysed by pyrroline-5-carboxylate reductase: MuYL_3050.

Cysteine biosynthesis, homocysteine + serine => cysteine (module M00338, complete in this genome)
(1) L-Serine + L-Homocysteine => L-Cystathionine. L-Serine + L-Homocysteine <=> L-Cystathionine + H2O (R01290, EC 4.2.1.22). Catalysed by cystathionine beta-synthase: MuYL_1946.
(2) L-Cystathionine => L-Cysteine. L-Cystathionine + H2O <=> L-Cysteine + Ammonia + 2-Oxobutanoate (R01001, EC 4.4.1.1). Catalysed by cystathionine gamma-lyase: MuYL_2164.

Lysine biosynthesis, succinyl-DAP pathway, aspartate => lysine (module M00016, partly present)
(1) L-Aspartate => 4-Phospho-L-aspartate. Reaction R00480 (MuYL_2147, MuYL_3051, MuYL_3534, MuYL_1541), as in step 1 of module M00018.
(2) 4-Phospho-L-aspartate => L-Aspartate 4-semialdehyde. Reaction R02291 (MuYL_3895), as in step 2 of module M00018.
(3) L-Aspartate 4-semialdehyde => (2S,4S)-4-Hydroxy-2,3,4,5-tetrahydrodipicolinate. L-Aspartate 4-semialdehyde + Pyruvate <=> (2S,4S)-4-Hydroxy-2,3,4,5-tetrahydrodipicolinate + H2O (R10147, EC 4.3.3.7). Catalysed by 4-hydroxy-tetrahydrodipicolinate synthase: MuYL_4005.
(4) (2S,4S)-4-Hydroxy-2,3,4,5-tetrahydrodipicolinate => 2,3,4,5-Tetrahydrodipicolinate. 2,3,4,5-Tetrahydrodipicolinate + NAD+ + H2O <=> (2S,4S)-4-Hydroxy-2,3,4,5-tetrahydrodipicolinate + NADH + H+ (R04198, EC 1.17.1.8). Catalysed by 4-hydroxy-tetrahydrodipicolinate reductase: MuYL_4556. Alternatively: 2,3,4,5-Tetrahydrodipicolinate + NADP+ + H2O <=> (2S,4S)-4-Hydroxy-2,3,4,5-tetrahydrodipicolinate + NADPH + H+ (R04199, EC 1.17.1.8). Catalysed by 4-hydroxy-tetrahydrodipicolinate reductase: MuYL_4556.
(5) 2,3,4,5-Tetrahydrodipicolinate => N-Succinyl-2-L-amino-6-oxoheptanedioate. Succinyl-CoA + 2,3,4,5-Tetrahydrodipicolinate + H2O <=> CoA + N-Succinyl-2-L-amino-6-oxoheptanedioate (R04365, EC 2.3.1.117). Catalysed by 2,3,4,5-tetrahydropyridine-2,6-dicarboxylate N-succinyltransferase: MuYL_1783.
(6) N-Succinyl-2-L-amino-6-oxoheptanedioate => N-Succinyl-LL-2,6-diaminoheptanedioate. N-Succinyl-LL-2,6-diaminoheptanedioate + 2-Oxoglutarate <=> N-Succinyl-2-L-amino-6-oxoheptanedioate + L-Glutamate (R04475, EC 2.6.1.17). Catalysed by acetylornithine/N-succinyldiaminopimelate aminotransferase: MuYL_3043.
(7) N-Succinyl-LL-2,6-diaminoheptanedioate => LL-2,6-Diaminoheptanedioate. Reaction R02734. No gene is listed for this step.
(8) LL-2,6-Diaminoheptanedioate <=> meso-2,6-Diaminoheptanedioate (R02735, EC 5.1.1.7). Catalysed by diaminopimelate epimerase: MuYL_1578.
(9) meso-2,6-Diaminoheptanedioate => L-Lysine. meso-2,6-Diaminoheptanedioate <=> L-Lysine + CO2 (R00451, EC 4.1.1.20). Catalysed by diaminopimelate decarboxylase: MuYL_3533.

Methionine biosynthesis, aspartate => homoserine => methionine (module M00017, partly present)
(1) L-Aspartate => 4-Phospho-L-aspartate. Reaction R00480 (MuYL_2147, MuYL_3051, MuYL_3534, MuYL_1541), as in step 1 of module M00018.
(2) 4-Phospho-L-aspartate => L-Aspartate 4-semialdehyde. Reaction R02291 (MuYL_3895), as in step 2 of module M00018.
(3) L-Aspartate 4-semialdehyde => L-Homoserine. Reaction R01773 (MuYL_2728, MuYL_1541), as in step 3 of module M00018. Alternatively: Reaction R01775 (MuYL_2728, MuYL_1541), as in step 3 of module M00018.
(4) L-Homoserine => O-Succinyl-L-homoserine. Succinyl-CoA + L-Homoserine <=> CoA + O-Succinyl-L-homoserine (R01777, EC 2.3.1.46). Catalysed by homoserine O-acetyltransferase/O-succinyltransferase: MuYL_2729.
(5) O-Succinyl-L-homoserine => L-Cystathionine. O-Succinyl-L-homoserine + L-Cysteine <=> L-Cystathionine + Succinate (R03260, EC 2.5.1.48). Catalysed by cystathionine gamma-synthase: MuYL_2733.
(6) From the product of step 3: L-Homoserine => O-Phospho-L-homoserine. Reaction R01771 (MuYL_1540), as in step 4 of module M00018.
(7) O-Phospho-L-homoserine => L-Cystathionine. Reaction R13363. No gene is listed for this step.
(8) L-Cystathionine => L-Homocysteine. Reaction R01286. No gene is listed for this step.
(9) L-Homocysteine => L-Methionine. 5-Methyltetrahydrofolate + L-Homocysteine <=> Tetrahydrofolate + L-Methionine (R00946, EC 2.1.1.13). Catalysed by 5-methyltetrahydrofolate--homocysteine methyltransferase: MuYL_3617. Alternatively: 5-Methyltetrahydropteroyltri-L-glutamate + L-Homocysteine <=> Tetrahydropteroyltri-L-glutamate + L-Methionine (R04405, EC 2.1.1.14). Catalysed by 5-methyltetrahydropteroyltriglutamate--homocysteine methyltransferase: MuYL_3831.

Arginine biosynthesis, glutamate => acetylcitrulline => arginine (module M00845, partly present)
(1) L-Glutamate => N-Acetyl-L-glutamate. Reaction R00259 (MuYL_1293), as in step 1 of module M00028.
(2) N-Acetyl-L-glutamate => N-Acetyl-L-glutamate 5-phosphate. Reaction R02649 (MuYL_3049), as in step 2 of module M00028.
(3) N-Acetyl-L-glutamate 5-phosphate => N-Acetyl-L-glutamate 5-semialdehyde. Reaction R03443 (MuYL_3042), as in step 3 of module M00028.
(4) N-Acetyl-L-glutamate 5-semialdehyde => N-Acetylornithine. Reaction R02283 (MuYL_3043), as in step 4 of module M00028.
(5) N-Acetylornithine + Carbamoyl phosphate => N-Acetyl-L-citrulline. Reaction R07245. No gene is listed for this step.
(6) N-Acetyl-L-citrulline => L-Citrulline. N-Acetyl-L-citrulline + H2O <=> Acetate + L-Citrulline (R09107, EC 3.5.1.16). Catalysed by acetylornithine deacetylase: MuYL_0102, MuYL_3716.
(7) L-Citrulline + L-Aspartate => N-(L-Arginino)succinate. ATP + L-Citrulline + L-Aspartate <=> AMP + Diphosphate + N-(L-Arginino)succinate (R01954, EC 6.3.4.5). Catalysed by argininosuccinate synthase: MuYL_3041.
(8) N-(L-Arginino)succinate => L-Arginine + Fumarate. N-(L-Arginino)succinate <=> Fumarate + L-Arginine (R01086, EC 4.3.2.1). Catalysed by argininosuccinate lyase: MuYL_3715.

Shikimate pathway, phosphoenolpyruvate + erythrose-4P => chorismate (module M00022, partly present)
(1) Phosphoenolpyruvate + D-Erythrose 4-phosphate => 2-Dehydro-3-deoxy-D-arabino-heptonate 7-phosphate. Reaction R01826. No gene is listed for this step.
(2) 2-Dehydro-3-deoxy-D-arabino-heptonate 7-phosphate => 3-Dehydroquinate. 2-Dehydro-3-deoxy-D-arabino-heptonate 7-phosphate <=> 3-Dehydroquinate + Orthophosphate (R03083, EC 4.2.3.4). Catalysed by 3-dehydroquinate synthase: MuYL_3453.
(3) 3-Dehydroquinate => 3-Dehydroshikimate. 3-Dehydroquinate <=> 3-Dehydroshikimate + H2O (R03084, EC 4.2.1.10). Catalysed by 3-dehydroquinate dehydratase II: MuYL_2996.
(4) 3-Dehydroshikimate => Shikimate. Reaction R02413. No gene is listed for this step.
(5) Shikimate => Shikimate 3-phosphate. ATP + Shikimate <=> ADP + Shikimate 3-phosphate (R02412, EC 2.7.1.71). Catalysed by shikimate kinase: MuYL_3929.
(6) Shikimate 3-phosphate => 5-O-(1-Carboxyvinyl)-3-phosphoshikimate. Phosphoenolpyruvate + Shikimate 3-phosphate <=> Orthophosphate + 5-O-(1-Carboxyvinyl)-3-phosphoshikimate (R03460, EC 2.5.1.19). Catalysed by 3-phosphoshikimate 1-carboxyvinyltransferase: MuYL_2245.
(7) 5-O-(1-Carboxyvinyl)-3-phosphoshikimate => Chorismate. 5-O-(1-Carboxyvinyl)-3-phosphoshikimate <=> Chorismate + Orthophosphate (R01714, EC 4.2.3.5). Catalysed by chorismate synthase: MuYL_2244.

Phenylalanine biosynthesis, chorismate => phenylpyruvate => phenylalanine (module M00024, partly present)
(1) Chorismate <=> Prephenate (R01715, EC 5.4.99.5). Catalysed by chorismate mutase: MuYL_3763; chorismate mutase: MuYL_2246.
(2) Prephenate => Phenylpyruvate. Prephenate <=> Phenylpyruvate + H2O + CO2 (R01373, EC 4.2.1.51). Catalysed by prephenate dehydratase: MuYL_2247.
(3) Phenylpyruvate => L-Phenylalanine. L-Phenylalanine + 2-Oxoglutarate <=> Phenylpyruvate + L-Glutamate (R00694, EC 2.6.1.1, 2.6.1.9). Catalysed by aspartate aminotransferase: MuYL_0520, MuYL_2402, MuYL_2548; histidinol-phosphate aminotransferase: MuYL_2659, MuYL_3364.

Tyrosine biosynthesis, chorismate => HPP => tyrosine (module M00025, partly present)
(1) Chorismate => Prephenate. Reaction R01715 (MuYL_3763, MuYL_2246), as in step 1 of module M00024.
(2) Prephenate => 3-(4-Hydroxyphenyl)pyruvate. Prephenate + NADP+ <=> 3-(4-Hydroxyphenyl)pyruvate + CO2 + NADPH + H+ (R01730, EC 1.3.1.13). Catalysed by prephenate dehydrogenase (NADP+): MuYL_4319.
(3) 3-(4-Hydroxyphenyl)pyruvate => L-Tyrosine. L-Tyrosine + 2-Oxoglutarate <=> 3-(4-Hydroxyphenyl)pyruvate + L-Glutamate (R00734, EC 2.6.1.1, 2.6.1.9). Catalysed by aspartate aminotransferase: MuYL_0520, MuYL_2402, MuYL_2548; histidinol-phosphate aminotransferase: MuYL_2659, MuYL_3364.

Serine biosynthesis, glycerate-3P => serine (module M00020, partly present)
(1) 3-Phospho-D-glycerate <=> 3-Phosphonooxypyruvate. 3-Phospho-D-glycerate + NAD+ <=> 3-Phosphonooxypyruvate + NADH + H+ (R01513, EC 1.1.1.95). Catalysed by D-3-phosphoglycerate dehydrogenase / 2-oxoglutarate reductase: MuYL_0771, MuYL_0868, MuYL_2092.
(2) 3-Phosphonooxypyruvate <=> O-Phospho-L-serine. O-Phospho-L-serine + 2-Oxoglutarate <=> 3-Phosphonooxypyruvate + L-Glutamate (R04173, EC 2.6.1.52). Catalysed by phosphoserine aminotransferase: MuYL_2091.
(3) O-Phospho-L-serine => L-Serine. Reaction R00582. No gene is listed for this step.

Formaldehyde assimilation, ribulose monophosphate pathway (module M00345, partly present)
(1) D-Ribulose 5-phosphate + Formaldehyde <=> D-arabino-Hex-3-ulose 6-phosphate. Reaction R05338. No gene is listed for this step.
(2) D-arabino-Hex-3-ulose 6-phosphate <=> D-Fructose 6-phosphate. Reaction R05339. No gene is listed for this step.
(3) D-Fructose 6-phosphate <=> D-Fructose 1,6-bisphosphate. ATP + D-Fructose 6-phosphate <=> ADP + D-Fructose 1,6-bisphosphate (R00756, EC 2.7.1.11). Catalysed by 6-phosphofructokinase 1: MuYL_0450, MuYL_3683.
(4) D-Fructose 1,6-bisphosphate <=> D-Glyceraldehyde 3-phosphate. D-Fructose 1,6-bisphosphate <=> Glycerone phosphate + D-Glyceraldehyde 3-phosphate (R01068, EC 4.1.2.13). Catalysed by fructose-bisphosphate aldolase, class I: MuYL_1147; fructose-bisphosphate aldolase, class II: MuYL_1859.

Further reactions
* L-Threonine => 2-Oxobutanoate. L-Threonine <=> 2-Oxobutanoate + Ammonia (R00996, EC 4.3.1.19). Catalysed by threonine dehydratase: MuYL_0829.
* L-Methionine => S-Adenosyl-L-methionine. Orthophosphate + Diphosphate + S-Adenosyl-L-methionine <=> ATP + L-Methionine + H2O (R00177, EC 2.5.1.6). Catalysed by S-adenosylmethionine synthetase: MuYL_4228.
* L-Arogenate => L-Phenylalanine. L-Arogenate <=> L-Phenylalanine + H2O + CO2 (R00691, EC 4.2.1.51). Catalysed by prephenate dehydratase: MuYL_2247.
* L-Serine => O-Acetyl-L-serine. L-Serine + Acetyl-CoA <=> O-Acetyl-L-serine + CoA (R00586, EC 2.3.1.30). Catalysed by serine O-acetyltransferase: MuYL_0419, MuYL_2054.
* D-Ribose 5-phosphate => 5-Phospho-alpha-D-ribose 1-diphosphate. ATP + D-Ribose 5-phosphate <=> AMP + 5-Phospho-alpha-D-ribose 1-diphosphate (R01049, EC 2.7.6.1). Catalysed by ribose-phosphate pyrophosphokinase: MuYL_4337.
* 3-Methyl-2-oxobutanoic acid => alpha-Isopropylmalate. alpha-Isopropylmalate + CoA <=> Acetyl-CoA + 3-Methyl-2-oxobutanoic acid + H2O (R01213, EC 2.3.3.13). Catalysed by 2-isopropylmalate synthase: MuYL_0825.
* alpha-Isopropylmalate => (2R,3S)-3-Isopropylmalate. (2R,3S)-3-Isopropylmalate <=> alpha-Isopropylmalate (R10170, EC 4.2.1.33). Catalysed by 3-isopropylmalate/(R)-2-methylmalate dehydratase large subunit: MuYL_0826; 3-isopropylmalate/(R)-2-methylmalate dehydratase small subunit: MuYL_0827.
* (2R,3S)-3-Isopropylmalate => 4-Methyl-2-oxopentanoate. (2R,3S)-3-Isopropylmalate + NAD+ <=> 4-Methyl-2-oxopentanoate + CO2 + NADH + H+ (R10052, EC 1.1.1.85). Catalysed by 3-isopropylmalate dehydrogenase: MuYL_0823.
* L-Aspartate <=> Oxaloacetate. L-Aspartate + 2-Oxoglutarate <=> Oxaloacetate + L-Glutamate (R00355, EC 2.6.1.1). Catalysed by aspartate aminotransferase: MuYL_0520, MuYL_2402, MuYL_2548.
* L-Aspartate => L-Asparagine. ATP + L-Aspartate + L-Glutamine + H2O <=> AMP + Diphosphate + L-Asparagine + L-Glutamate (R00578, EC 6.3.5.4). Catalysed by asparagine synthase (glutamine-hydrolysing): MuYL_2861, MuYL_4926.
* L-Glutamate => L-Glutamine. ATP + L-Glutamate + Ammonia <=> ADP + Orthophosphate + L-Glutamine (R00253, EC 6.3.1.2). Catalysed by glutamine synthetase: MuYL_3133, MuYL_3135, MuYL_3180.
* L-Glutamine => L-Glutamate. 2 L-Glutamate + NADP+ <=> L-Glutamine + 2-Oxoglutarate + NADPH + H+ (R00114, EC 1.4.1.13). Catalysed by glutamate synthase (NADPH) large chain: MuYL_2337; glutamate synthase (NADPH) small chain: MuYL_2336.
* L-Threonine <=> Glycine. L-Threonine <=> Glycine + Acetaldehyde (R00751, EC 4.1.2.48). Catalysed by threonine aldolase: MuYL_3382.
* Glycine <=> L-Serine. 5,10-Methylenetetrahydrofolate + Glycine + H2O <=> Tetrahydrofolate + L-Serine (R00945, EC 2.1.2.1). Catalysed by glycine hydroxymethyltransferase: MuYL_4168.
* L-Serine => Pyruvate. L-Serine <=> Pyruvate + Ammonia (R00220, EC 4.3.1.17, 4.3.1.19). Catalysed by L-serine dehydratase: MuYL_4128; threonine dehydratase: MuYL_0829.
* (S)-1-Pyrroline-5-carboxylate => L-Proline. L-Proline + NAD+ <=> (S)-1-Pyrroline-5-carboxylate + NADH + H+ (R01248, EC 1.5.1.2). Catalysed by pyrroline-5-carboxylate reductase: MuYL_3050.
* L-Phenylalanine => L-Tyrosine. Tetrahydrobiopterin + L-Phenylalanine + Oxygen <=> Dihydrobiopterin + L-Tyrosine + H2O (R01795, EC 1.14.16.1). Catalysed by phenylalanine-4-hydroxylase: MuYL_3650.
* O-Acetyl-L-serine => S-Sulfo-L-cysteine. O-Acetyl-L-serine + Thiosulfate <=> S-Sulfo-L-cysteine + Acetate (R03132, EC 2.5.1.144). Catalysed by S-sulfo-L-cysteine synthase (O-acetyl-L-serine-dependent): MuYL_0420.
* L-Histidinol => L-Histidine. L-Histidinol + 2 NAD+ + H2O <=> L-Histidine + 2 NADH + 2 H+ (R01158, EC 1.1.1.23). Catalysed by histidinol dehydrogenase: MuYL_2660.
* L-Leucine <=> 4-Methyl-2-oxopentanoate. L-Leucine + 2-Oxoglutarate <=> 4-Methyl-2-oxopentanoate + L-Glutamate (R01090, EC 2.6.1.42). Catalysed by branched-chain amino acid aminotransferase: MuYL_0862, MuYL_1437, MuYL_1616.

Modules complete in this genome
* Valine/isoleucine biosynthesis, pyruvate => valine / 2-oxobutanoate => isoleucine (M00019)
* Tryptophan biosynthesis, chorismate => tryptophan (M00023)
* Histidine biosynthesis, PRPP => histidine (M00026)
* Ornithine biosynthesis, glutamate => ornithine (M00028)
* Cysteine biosynthesis, homocysteine + serine => cysteine (M00338)
* Citrate cycle, first carbon oxidation, oxaloacetate => 2-oxoglutarate (M00010)
* Glycolysis, core module involving three-carbon compounds (M00002)
* PRPP biosynthesis, ribose-5P => PRPP (M00005)
* Pentose phosphate pathway, non-oxidative phase, fructose-6P => ribose-5P (M00007)
* Proline biosynthesis, glutamate => proline (M00015)
* Threonine biosynthesis, aspartate => homoserine => threonine (M00018)
* Isoleucine biosynthesis, pyruvate => 2-oxobutanoate (M00535)
* Isoleucine biosynthesis, threonine => 2-oxobutanoate => isoleucine (M00570)
* Leucine biosynthesis, 2-oxoisovalerate => 2-oxoisocaproate (M00432)
